One subsystem of Path2Models BMID000000141587, a genome-scale metabolic model of Corynebacterium diphtheriae (strain BH8): 15 reactions and 21 genes.
The model assigns no subsystems; reactions are grouped by the KEGG pathway of their KEGG reaction, so a group may be only a fragment of its pathway. Arrows are two-way because the pipeline did not curate directions.

1. UDP-N-acetylmuramoyl-L-alanyl-D-glutamyl-meso-2,6-diaminoheptanedioate:D-alanyl-D-alanine ligase(ADP-forming), EC 6.3.2.10, 6.3.2.15
   H(+) + UDP-N-acetylmuramoyl-L-alanyl-D-glutamyl-6-carboxy-L-lysyl-D-alanyl-D-alanine + ADP + phosphate <=> UDP-N-acetylmuramoyl-L-alanyl-D-gamma-glutamyl-meso-2,6-diaminoheptanedioate(4-) + ATP + D-alanyl-D-alanine  (intracellular)
   Genes: CDBH8_1588 or MetaCyc_GHAI_1625_MONOMER

2. D-alanine:D-alanine ligase (ADP-forming), EC 6.3.2.4
   H(+) + D-alanyl-D-alanine + ADP + phosphate <=> 2 D-alanine zwitterion + ATP  (intracellular)
   Genes: CDBH8_1114 or MetaCyc_GHAI_1141_MONOMER

3. UDP-N-acetylmuramoyl-L-alanyl-D-glutamyl-L-lysine:alanyl-D-alanine ligase (ADP-forming), EC 6.3.2.10
   H(+) + ADP + UDP-N-acetyl-alpha-D-muramoyl-L-alanyl-gamma-D-glutamyl-L-lysyl-D-alanyl-D-alanine + phosphate <=> ATP + D-alanyl-D-alanine + UDP-N-acetylmuramoyl-L-alanyl-D-gamma-glutamyl-L-lysine(3-)  (intracellular)
   Genes: CDBH8_1588

4. UDP-N-acetylmuramoyl-L-alanyl-D-glutamate:L-lysine gamma-ligase (ADP-forming), EC 6.3.2.7
   H(+) + ADP + UDP-N-acetylmuramoyl-L-alanyl-D-gamma-glutamyl-L-lysine(3-) + phosphate <=> ATP + L-lysinium(1+) + UDP-N-acetylmuramoyl-L-alanyl-D-glutamate(4-)  (intracellular)
   Genes: MetaCyc_GHAI_1626_MONOMER

5. UDP-N-acetylmuramoyl-L-alanyl-D-glutamate:(L)-meso-2,6-diaminoheptanedioate gamma-ligase (ADP-forming), EC 6.3.2.13
   H(+) + UDP-N-acetylmuramoyl-L-alanyl-D-gamma-glutamyl-meso-2,6-diaminoheptanedioate(4-) + ADP + phosphate <=> ATP + meso-2,6-diaminopimelic acid dizwitterion + UDP-N-acetylmuramoyl-L-alanyl-D-glutamate(4-)  (intracellular)
   Genes: CDBH8_1589 or MetaCyc_GHAI_1626_MONOMER

6. UDP-N-acetylmuramoyl-L-alanine:D-glutamate ligase(ADP-forming), EC 6.3.2.9
   H(+) + ADP + phosphate + UDP-N-acetylmuramoyl-L-alanyl-D-glutamate(4-) <=> UDP-N-acetylmuramoyl-L-alaninate(3-) + ATP + D-glutamate  (intracellular)
   Genes: CDBH8_1586 or MetaCyc_GHAI_1623_MONOMER

7. UDP-N-acetylmuramate:L-alanine ligase (ADP-forming), EC 6.3.2.8
   H(+) + UDP-N-acetylmuramoyl-L-alaninate(3-) + ADP + phosphate <=> ATP + L-alanine zwitterion + UDP-N-acetyl-alpha-D-muramate  (intracellular)
   Genes: CDBH8_1583 or MetaCyc_GHAI_1620_MONOMER

8. UDP-N-acetylmuramate:NADP+ oxidoreductase, EC 1.1.1.158
   H(+) + NADH(2-) + UDP-N-acetyl-3-O-(1-carboxylatovinyl)-alpha-D-glucosamine <=> UDP-N-acetyl-alpha-D-muramate + NAD(+)  (intracellular)
   Genes: CDBH8_0324

9. UDP-N-acetylmuramate:NADP+ oxidoreductase, EC 1.1.1.158
   H(+) + UDP-N-acetyl-3-O-(1-carboxylatovinyl)-alpha-D-glucosamine + NADPH <=> NADP(+) + UDP-N-acetyl-alpha-D-muramate  (intracellular)
   Genes: CDBH8_0324 or MetaCyc_GHAI_337_MONOMER

10. undecaprenyl-diphosphate phosphohydrolase, EC 3.6.1.27
   H2O + Undecaprenyl diphosphate <=> H(+) + ditrans,octacis-undecaprenyl phosphate + phosphate  (intracellular)
   Genes: CDBH8_1240 or MetaCyc_GHAI_1272_MONOMER

11. UDPMurAc(oyl-L-Ala-D-gamma-Glu-L-Lys-D-Ala-D-Ala):undecaprenyl-phosphate phospho-N-acetylmuramoyl-pentapeptide-transferase, EC 2.7.8.13
   undecaprenyldiphosphonato-N-acetylmuramoyl-L-alanyl-D-gamma-glutamyl-L-lysyl-D-alanyl-D-alanine + UMP(2-) <=> UDP-N-acetyl-alpha-D-muramoyl-L-alanyl-gamma-D-glutamyl-L-lysyl-D-alanyl-D-alanine + ditrans,octacis-undecaprenyl phosphate  (intracellular)
   Genes: CDBH8_1587

12. UDP-N-acetylmuramoyl-L-alanyl-gamma-D-glutamyl-meso-2,6-diaminopimeloyl-D-alanyl-D-alanine:undecaprenyl-phosphate phospho-N-acetylmuramoyl-pentapeptide-transferase, EC 2.7.8.13
   UDP-N-acetylmuramoyl-L-alanyl-D-glutamyl-6-carboxy-L-lysyl-D-alanyl-D-alanine + ditrans,octacis-undecaprenyl phosphate <=> N-acetylmuramoyl-L-alanyl-D-glutamyl-meso-2,6-diaminopimelyl-D-alanyl-D-alanine-diphosphoundecaprenol + UMP(2-)  (intracellular)
   Genes: CDBH8_1587 or MetaCyc_GHAI_1044_MONOMER or MetaCyc_GHAI_1624_MONOMER

13. UDP-N-acetyl-D-glucosamine:undecaprenyl-diphospho-N-acetylmuramoyl-L-alanyl-gamma-D-glutamyl-meso-2,6-diaminopimeloyl-D-alanyl-D-alanine 4-beta-N-acetylglucosaminlytransferase, EC 2.4.1.227
   H(+) + N-acetylmuramoyl-L-alanyl-D-glutamyl-meso-2,6-diaminopimelyl-D-alanyl-D-alanine-diphosphoundecaprenyl-N-acetylglucosamine + UDP <=> N-acetylmuramoyl-L-alanyl-D-glutamyl-meso-2,6-diaminopimelyl-D-alanyl-D-alanine-diphosphoundecaprenol + UDP-N-acetyl-alpha-D-glucosamine(2-)  (intracellular)
   Genes: CDBH8_1584 or MetaCyc_GHAI_1621_MONOMER

14. Phosphoenolpyruvate:UDP-N-acetyl-D-glucosamine 1-carboxyvinyl-transferase, EC 2.5.1.7
   UDP-N-acetyl-alpha-D-glucosamine(2-) + phosphoenolpyruvate <=> UDP-N-acetyl-3-O-(1-carboxylatovinyl)-alpha-D-glucosamine + phosphate  (intracellular)
   Genes: CDBH8_1851 or MetaCyc_GHAI_1900_MONOMER

15. UDP-N-acetyl-D-glucosamine:N-acetyl-alpha-D-muramyl(oyl-L-Ala-gamma-D-Glu-L-Lys-D-Ala-D-Ala)-diphosphoundecaprenol 4-beta-N-acetylglucosaminlytransferase, EC 2.4.1.227
   H(+) + undecaprenyldiphosphonato-N-acetyl-(N-acetylglucosaminyl)muramoyl-L-alanyl-gamma-D-glutamyl-L-lysyl-D-alanyl-D-alanine + UDP <=> undecaprenyldiphosphonato-N-acetylmuramoyl-L-alanyl-D-gamma-glutamyl-L-lysyl-D-alanyl-D-alanine + UDP-N-acetyl-alpha-D-glucosamine(2-)  (intracellular)
   Genes: CDBH8_1584 or MetaCyc_GHAI_1621_MONOMER

Genes: CDBH8_1588, MetaCyc_GHAI_1625_MONOMER, CDBH8_1589, MetaCyc_GHAI_1626_MONOMER, CDBH8_1583, MetaCyc_GHAI_1620_MONOMER, CDBH8_1586, MetaCyc_GHAI_1623_MONOMER, CDBH8_1114, MetaCyc_GHAI_1141_MONOMER, CDBH8_1851, MetaCyc_GHAI_1900_MONOMER, CDBH8_0324, MetaCyc_GHAI_337_MONOMER, CDBH8_1240, MetaCyc_GHAI_1272_MONOMER, CDBH8_1584, MetaCyc_GHAI_1621_MONOMER, CDBH8_1587, MetaCyc_GHAI_1044_MONOMER, MetaCyc_GHAI_1624_MONOMER

Subsystem: Peptidoglycan biosynthesis